Drug metabolism - cytochrome P450 in Ligilactobacillus salivarius
Subsystem of Lactobacillus salivarius strain JCM 1040 (Tjmoutinho/Lactobacillus), a genome-scale metabolic model of Ligilactobacillus salivarius. It holds 3 reactions and 2 genes.
The model file names no subsystems; reactions are grouped by the subsystem or pathway that their identifiers have in BiGG, VMH, KEGG or MetaCyc, so a group may be only a fragment of its pathway.

1. 4-hydroxy-5-phenyltetrahydro-1,3-oxazin-2-one:NAD+ oxidoreductase, EC 1.1.1.1
   NAD + 4-Hydroxy-5-phenyltetrahydro-1,3-oxazin-2-one <=> NADH + H+ + 5-Phenyl-1,3-oxazinane-2,4-dione  (cytosol)
   Genes: 1624__SBML_DOT7SBML_DOT__peg_._745 or 1624__SBML_DOT7SBML_DOT__peg_._970

2. alcophosphamide:NAD+ oxidoreductase, EC 1.1.1.1
   NADH + H+ + Aldophosphamide <=> NAD + Alcophosphamide  (cytosol)
   Genes: 1624__SBML_DOT7SBML_DOT__peg_._745 or 1624__SBML_DOT7SBML_DOT__peg_._970

3. 2-phenyl-1,3-propanediol monocarbamate:NAD+ oxidoreductase, EC 1.1.1.1
   NAD + 2-Phenyl-1,3-propanediol monocarbamate <=> NADH + H+ + 3-Carbamoyl-2-phenylpropionaldehyde  (cytosol)
   Genes: 1624__SBML_DOT7SBML_DOT__peg_._745 or 1624__SBML_DOT7SBML_DOT__peg_._970

Genes: 1624__SBML_DOT7SBML_DOT__peg_._745, 1624__SBML_DOT7SBML_DOT__peg_._970